Pathway: Benzoate degradation - Staphylococcus aureus subsp. aureus JKD6159 (CA-MRSA)
KEGG pathway suj00362
Organism: Staphylococcus aureus subsp. aureus JKD6159 (CA-MRSA) (Prokaryotes > Bacteria > Bacilli > Staphylococcus)
Derived from the reference map by orthology, which does not show that the pathway is active here.
Class: Metabolism > Xenobiotics biodegradation and metabolism

Reactions
Catechol => 2-Hydroxymuconate semialdehyde. Catechol + Oxygen <=> 2-Hydroxymuconate semialdehyde (R00816, EC 1.13.11.2). Catalysed by catechol 2,3-dioxygenase: SAA6159_01045, SAA6159_02418.
2-Hydroxymuconate <=> gamma-Oxalocrotonate (R03966, EC 5.3.2.6). Catalysed by 4-oxalocrotonate tautomerase: SAA6159_01228.
3-Oxoadipyl-CoA => Succinyl-CoA + Acetyl-CoA. Succinyl-CoA + Acetyl-CoA <=> CoA + 3-Oxoadipyl-CoA (R00829, EC 2.3.1.16). Catalysed by acetyl-CoA acyltransferase: SAA6159_00205.
3-Hydroxypimeloyl-CoA => 3-Oxopimeloyl-CoA. 3-Hydroxypimeloyl-CoA + NAD+ <=> 3-Oxopimeloyl-CoA + NADH + H+ (R05305, EC 1.1.1.35). Catalysed by 3-hydroxyacyl-CoA dehydrogenase: SAA6159_00206.
3-Oxopimeloyl-CoA => Glutaryl-CoA. 3-Oxopimeloyl-CoA + CoA <=> Glutaryl-CoA + Acetyl-CoA (R05586, EC 2.3.1.16). Catalysed by acetyl-CoA acyltransferase: SAA6159_00205.
Glutaryl-CoA => Crotonoyl-CoA. Glutaryl-CoA + Electron-transferring flavoprotein <=> Crotonoyl-CoA + Reduced electron-transferring flavoprotein + CO2 (R02488, EC 1.3.8.6). Catalysed by glutaryl-CoA dehydrogenase: SAA6159_00207.
Acetoacetyl-CoA => Acetyl-CoA. 2 Acetyl-CoA <=> CoA + Acetoacetyl-CoA (R00238, EC 2.3.1.16, 2.3.1.9). Catalysed by acetyl-CoA C-acetyltransferase: SAA6159_00328, SAA6159_00529; acetyl-CoA acyltransferase: SAA6159_00205.
3-Sulfocatechol => 2-Hydroxymuconate. 3-Sulfocatechol + Oxygen + H2O <=> 2-Hydroxymuconate + Sulfite (R07795, EC 1.13.11.2). Catalysed by catechol 2,3-dioxygenase: SAA6159_01045, SAA6159_02418.
